A KEGG organism pathway
Organism: Paenarthrobacter sp. R1 (Prokaryotes > Bacteria > Actinomycetota > Paenarthrobacter)
Projected from a reference pathway through KEGG orthologs, so not all of it need apply to this organism.
Only part of this genome's gene assignments is listed here.

Reactions:
- Phosphatidate => CDP-diacylglycerol. CTP + Phosphatidate <=> Diphosphate + CDP-diacylglycerol (R01799, EC 2.7.7.41). Catalysed by phosphatidate cytidylyltransferase: QN084_18785.
- sn-Glycero-3-phosphocholine => sn-Glycerol 3-phosphate + Choline. sn-Glycero-3-phosphocholine + H2O <=> Choline + sn-Glycerol 3-phosphate (R01030, EC 3.1.4.46). Catalysed by glycerophosphoryl diester phosphodiesterase: QN084_11105, QN084_13575, QN084_13790.
- sn-Glycerol 3-phosphate <=> Glycerone phosphate. sn-Glycerol 3-phosphate + NAD+ <=> Glycerone phosphate + NADH + H+ (R00842, EC 1.1.1.94). Catalysed by glycerol-3-phosphate dehydrogenase (NAD(P)+): QN084_02330.
- 1-Acyl-sn-glycerol 3-phosphate => Phosphatidate. Phosphatidate + CoA <=> 1-Acyl-sn-glycerol 3-phosphate + Acyl-CoA (R02241, EC 2.3.1.51). Catalysed by 1-acyl-sn-glycerol-3-phosphate acyltransferase: QN084_02335, QN084_19555, QN084_19640, QN084_21830.
- sn-Glycerol 3-phosphate <=> Glycerone phosphate. sn-Glycerol 3-phosphate + NADP+ <=> Glycerone phosphate + NADPH + H+ (R00844, EC 1.1.1.94). Catalysed by glycerol-3-phosphate dehydrogenase (NAD(P)+): QN084_02330.
- sn-Glycerol 3-phosphate <=> Glycerone phosphate. sn-Glycerol 3-phosphate + FAD <=> Glycerone phosphate + FADH2 (R00848, EC 1.1.5.3). Catalysed by glycerol-3-phosphate dehydrogenase: QN084_00035, QN084_04200.
- sn-Glycero-3-phosphoethanolamine => Ethanolamine + sn-Glycerol 3-phosphate. sn-Glycero-3-phosphoethanolamine + H2O <=> Ethanolamine + sn-Glycerol 3-phosphate (R01470, EC 3.1.4.46). Catalysed by glycerophosphoryl diester phosphodiesterase: QN084_11105, QN084_13575, QN084_13790.
- CDP-diacylglycerol => Phosphatidylglycerophosphate. CDP-diacylglycerol + sn-Glycerol 3-phosphate <=> CMP + Phosphatidylglycerophosphate (R01801, EC 2.7.8.5). Catalysed by CDP-diacylglycerol---glycerol-3-phosphate 3-phosphatidyltransferase: pgsA (QN084_19165).
- CDP-diacylglycerol + Phosphatidylglycerol => Cardiolipin. Phosphatidylglycerol + CDP-diacylglycerol <=> Cardiolipin + CMP (R02030, EC 2.7.8.41). Catalysed by cardiolipin synthase (CMP-forming): QN084_18725.
- Phosphatidylglycerol => Cardiolipin. 2 Phosphatidylglycerol <=> Cardiolipin + Glycerol (R07390, EC 2.7.8.-). Catalysed by cardiolipin synthase A/B: cls (QN084_08005).

This pathway is Glycerophospholipid metabolism - Paenarthrobacter sp. R1.
KEGG pathway phrz00564
Class: Metabolism > Lipid metabolism
